Glycerophospholipid metabolism in Saccharomyces cerevisiae S288C (part 2 of 10)
Subsystem of ecYeastGEM_Std (SysBioChalmers/workshops), a genome-scale metabolic model of Saccharomyces cerevisiae S288C. It holds 1019 reactions and 41 genes.

reaction | equation | compartment | EC | gene rule | PMID
CDP-diacylglycerol synthase (1-18:0, 2-18:1), ER membrane (reversible) (No1) | diphosphate [endoplasmic reticulum membrane] + CDP-diacylglycerol (1-18:0, 2-18:1) [endoplasmic reticulum membrane] + 3.1141e-05 prot_P38221 [cytoplasm] -> H+ [endoplasmic reticulum membrane] + phosphatidate (1-18:0, 2-18:1) [endoplasmic reticulum membrane] + CTP [endoplasmic reticulum membrane] | several | - | CDS1 | -
PA phosphatase (1-18:0, 2-18:1), ER membrane (No1) | H2O [endoplasmic reticulum membrane] + phosphatidate (1-18:0, 2-18:1) [endoplasmic reticulum membrane] + 2.4002e-05 prot_P32567 [cytoplasm] -> phosphate [endoplasmic reticulum membrane] + diglyceride (1-18:0, 2-18:1) [endoplasmic reticulum membrane] | several | - | PAH1 | -
DAG kinase (1-18:0, 2-18:1), ER membrane (No1) | diglyceride (1-18:0, 2-18:1) [endoplasmic reticulum membrane] + CTP [endoplasmic reticulum membrane] + 1.3889e-05 prot_Q12382 [cytoplasm] -> H+ [endoplasmic reticulum membrane] + phosphatidate (1-18:0, 2-18:1) [endoplasmic reticulum membrane] + CDP [endoplasmic reticulum membrane] | several | - | DGK1 | -
ethanolaminephosphotransferase (1-18:0, 2-18:1), ER membrane (No1) | diglyceride (1-18:0, 2-18:1) [endoplasmic reticulum membrane] + CDP-ethanolamine [endoplasmic reticulum membrane] + 0.0046975 prot_P22140 [cytoplasm] -> H+ [endoplasmic reticulum membrane] + CMP [endoplasmic reticulum membrane] + phosphatidylethanolamine (1-18:0, 2-18:1) [endoplasmic reticulum membrane] | several | - | EPT1 | -
PE methyltransferase (1-18:0, 2-18:1), ER membrane (arm) | S-adenosyl-L-methionine + phosphatidylethanolamine (1-18:0, 2-18:1) -> pmet_r_2494 | endoplasmic reticulum membrane | - | CHO2 or OPI3 | -
PE methyltransferase (1-18:0, 2-18:1), ER membrane (No1) | 9.7012e-06 prot_P05374 [cytoplasm] + pmet_r_2494 [endoplasmic reticulum membrane] -> H+ [endoplasmic reticulum membrane] + S-adenosyl-L-homocysteine [endoplasmic reticulum membrane] + phosphatidyl-N-methylethanolamine (1-18:0, 2-18:1) [endoplasmic reticulum membrane] | several | - | CHO2 | -
phosphatidyl-N-methylethanolamine methyltransferase (1-18:0, 2-18:1), ER membrane (No1) | S-adenosyl-L-methionine [endoplasmic reticulum membrane] + phosphatidyl-N-methylethanolamine (1-18:0, 2-18:1) [endoplasmic reticulum membrane] + 9.7012e-06 prot_P05375 [cytoplasm] -> H+ [endoplasmic reticulum membrane] + S-adenosyl-L-homocysteine [endoplasmic reticulum membrane] + phosphatidyl-N,N-dimethylethanolamine (1-18:0, 2-18:1) [endoplasmic reticulum membrane] | several | - | OPI3 | -
phosphatidyl-N,N-dimethylethanolamine methyltransferase (1-18:0, 2-18:1), ER membrane (No1) | S-adenosyl-L-methionine [endoplasmic reticulum membrane] + phosphatidyl-N,N-dimethylethanolamine (1-18:0, 2-18:1) [endoplasmic reticulum membrane] + 9.7012e-06 prot_P05375 [cytoplasm] -> H+ [endoplasmic reticulum membrane] + S-adenosyl-L-homocysteine [endoplasmic reticulum membrane] + phosphatidylcholine (1-18:0, 2-18:1) [endoplasmic reticulum membrane] | several | - | OPI3 | -
PC phospholipase B (1-18:0, 2-18:1), ER membrane (No1) | H2O [endoplasmic reticulum membrane] + phosphatidylcholine (1-18:0, 2-18:1) [endoplasmic reticulum membrane] + 2.6168e-07 prot_Q04958 [cytoplasm] -> H+ [endoplasmic reticulum membrane] + oleate [endoplasmic reticulum membrane] + 1-acylglycerophosphocholine (18:0) [endoplasmic reticulum membrane] | several | - | NTE1 | -
PE methyltransferase (1-18:0, 2-18:1), ER membrane (No2) | 9.7012e-06 prot_P05375 [cytoplasm] + pmet_r_2494 [endoplasmic reticulum membrane] -> H+ [endoplasmic reticulum membrane] + S-adenosyl-L-homocysteine [endoplasmic reticulum membrane] + phosphatidyl-N-methylethanolamine (1-18:0, 2-18:1) [endoplasmic reticulum membrane] | several | - | OPI3 | -
cholinephosphotransferase (1-18:0, 2-18:1), ER membrane (arm) | diglyceride (1-18:0, 2-18:1) + CDP-choline -> pmet_r_2534 | endoplasmic reticulum membrane | - | EPT1 or CPT1 | -
cholinephosphotransferase (1-18:0, 2-18:1), ER membrane (No1) | 0.0046975 prot_P22140 [cytoplasm] + pmet_r_2534 [endoplasmic reticulum membrane] -> H+ [endoplasmic reticulum membrane] + CMP [endoplasmic reticulum membrane] + phosphatidylcholine (1-18:0, 2-18:1) [endoplasmic reticulum membrane] | several | - | EPT1 | -
cholinephosphotransferase (1-18:0, 2-18:1), ER membrane (No2) | 0.99562 prot_P17898 [cytoplasm] + pmet_r_2534 [endoplasmic reticulum membrane] -> H+ [endoplasmic reticulum membrane] + CMP [endoplasmic reticulum membrane] + phosphatidylcholine (1-18:0, 2-18:1) [endoplasmic reticulum membrane] | several | - | CPT1 | -
CDP-diacylglycerol synthase (1-18:1, 2-18:1), ER membrane (No1) | H+ [endoplasmic reticulum membrane] + phosphatidate (1-18:1, 2-18:1) [endoplasmic reticulum membrane] + CTP [endoplasmic reticulum membrane] + 3.1141e-05 prot_P38221 [cytoplasm] -> diphosphate [endoplasmic reticulum membrane] + CDP-diacylglycerol (1-18:1, 2-18:1) [endoplasmic reticulum membrane] | several | - | CDS1 | -
PS synthase (1-18:1, 2-18:1), ER membrane (No1) | CDP-diacylglycerol (1-18:1, 2-18:1) [endoplasmic reticulum membrane] + L-serine [endoplasmic reticulum membrane] + 8.547e-07 prot_P08456 [cytoplasm] -> H+ [endoplasmic reticulum membrane] + CMP [endoplasmic reticulum membrane] + phosphatidyl-L-serine (1-18:1, 2-18:1) [endoplasmic reticulum membrane] | several | - | CHO1 | -
PI synthase (1-18:1, 2-18:1), ER membrane (No1) | CDP-diacylglycerol (1-18:1, 2-18:1) [endoplasmic reticulum membrane] + myo-inositol [endoplasmic reticulum membrane] + 0.00061275 prot_P06197 [cytoplasm] -> H+ [endoplasmic reticulum membrane] + CMP [endoplasmic reticulum membrane] + 1-phosphatidyl-1D-myo-inositol (1-18:1, 2-18:1) [endoplasmic reticulum membrane] | several | - | PIS1 | -
CDP-diacylglycerol synthase (1-18:1, 2-18:1), ER membrane (reversible) (No1) | diphosphate [endoplasmic reticulum membrane] + CDP-diacylglycerol (1-18:1, 2-18:1) [endoplasmic reticulum membrane] + 3.1141e-05 prot_P38221 [cytoplasm] -> H+ [endoplasmic reticulum membrane] + phosphatidate (1-18:1, 2-18:1) [endoplasmic reticulum membrane] + CTP [endoplasmic reticulum membrane] | several | - | CDS1 | -
PA phosphatase (1-18:1, 2-18:1), ER membrane (No1) | H2O [endoplasmic reticulum membrane] + phosphatidate (1-18:1, 2-18:1) [endoplasmic reticulum membrane] + 2.4002e-05 prot_P32567 [cytoplasm] -> phosphate [endoplasmic reticulum membrane] + diglyceride (1-18:1, 2-18:1) [endoplasmic reticulum membrane] | several | - | PAH1 | -
DAG kinase (1-18:1, 2-18:1), ER membrane (No1) | diglyceride (1-18:1, 2-18:1) [endoplasmic reticulum membrane] + CTP [endoplasmic reticulum membrane] + 1.3889e-05 prot_Q12382 [cytoplasm] -> H+ [endoplasmic reticulum membrane] + phosphatidate (1-18:1, 2-18:1) [endoplasmic reticulum membrane] + CDP [endoplasmic reticulum membrane] | several | - | DGK1 | -
ethanolaminephosphotransferase (1-18:1, 2-18:1), ER membrane (No1) | diglyceride (1-18:1, 2-18:1) [endoplasmic reticulum membrane] + CDP-ethanolamine [endoplasmic reticulum membrane] + 0.0046975 prot_P22140 [cytoplasm] -> H+ [endoplasmic reticulum membrane] + CMP [endoplasmic reticulum membrane] + phosphatidylethanolamine (1-18:1, 2-18:1) [endoplasmic reticulum membrane] | several | - | EPT1 | -
PE methyltransferase (1-18:1, 2-18:1), ER membrane (arm) | S-adenosyl-L-methionine + phosphatidylethanolamine (1-18:1, 2-18:1) -> pmet_r_2495 | endoplasmic reticulum membrane | - | CHO2 or OPI3 | -
PE methyltransferase (1-18:1, 2-18:1), ER membrane (No1) | 9.7012e-06 prot_P05374 [cytoplasm] + pmet_r_2495 [endoplasmic reticulum membrane] -> H+ [endoplasmic reticulum membrane] + S-adenosyl-L-homocysteine [endoplasmic reticulum membrane] + phosphatidyl-N-methylethanolamine (1-18:1, 2-18:1) [endoplasmic reticulum membrane] | several | - | CHO2 | -
phosphatidyl-N-methylethanolamine methyltransferase (1-18:1, 2-18:1), ER membrane (No1) | S-adenosyl-L-methionine [endoplasmic reticulum membrane] + phosphatidyl-N-methylethanolamine (1-18:1, 2-18:1) [endoplasmic reticulum membrane] + 9.7012e-06 prot_P05375 [cytoplasm] -> H+ [endoplasmic reticulum membrane] + S-adenosyl-L-homocysteine [endoplasmic reticulum membrane] + phosphatidyl-N,N-dimethylethanolamine (1-18:1, 2-18:1) [endoplasmic reticulum membrane] | several | - | OPI3 | -
phosphatidyl-N,N-dimethylethanolamine methyltransferase (1-18:1, 2-18:1), ER membrane (No1) | S-adenosyl-L-methionine [endoplasmic reticulum membrane] + phosphatidyl-N,N-dimethylethanolamine (1-18:1, 2-18:1) [endoplasmic reticulum membrane] + 9.7012e-06 prot_P05375 [cytoplasm] -> H+ [endoplasmic reticulum membrane] + S-adenosyl-L-homocysteine [endoplasmic reticulum membrane] + phosphatidylcholine (1-18:1, 2-18:1) [endoplasmic reticulum membrane] | several | - | OPI3 | -
PC phospholipase B (1-18:1, 2-18:1), ER membrane (No1) | H2O [endoplasmic reticulum membrane] + phosphatidylcholine (1-18:1, 2-18:1) [endoplasmic reticulum membrane] + 2.6168e-07 prot_Q04958 [cytoplasm] -> H+ [endoplasmic reticulum membrane] + oleate [endoplasmic reticulum membrane] + 1-acylglycerophosphocholine (18:1) [endoplasmic reticulum membrane] | several | - | NTE1 | -
PE methyltransferase (1-18:1, 2-18:1), ER membrane (No2) | 9.7012e-06 prot_P05375 [cytoplasm] + pmet_r_2495 [endoplasmic reticulum membrane] -> H+ [endoplasmic reticulum membrane] + S-adenosyl-L-homocysteine [endoplasmic reticulum membrane] + phosphatidyl-N-methylethanolamine (1-18:1, 2-18:1) [endoplasmic reticulum membrane] | several | - | OPI3 | -
cholinephosphotransferase (1-18:1, 2-18:1), ER membrane (arm) | diglyceride (1-18:1, 2-18:1) + CDP-choline -> pmet_r_2535 | endoplasmic reticulum membrane | - | EPT1 or CPT1 | -
cholinephosphotransferase (1-18:1, 2-18:1), ER membrane (No1) | 0.0046975 prot_P22140 [cytoplasm] + pmet_r_2535 [endoplasmic reticulum membrane] -> H+ [endoplasmic reticulum membrane] + CMP [endoplasmic reticulum membrane] + phosphatidylcholine (1-18:1, 2-18:1) [endoplasmic reticulum membrane] | several | - | EPT1 | -
cholinephosphotransferase (1-18:1, 2-18:1), ER membrane (No2) | 0.99562 prot_P17898 [cytoplasm] + pmet_r_2535 [endoplasmic reticulum membrane] -> H+ [endoplasmic reticulum membrane] + CMP [endoplasmic reticulum membrane] + phosphatidylcholine (1-18:1, 2-18:1) [endoplasmic reticulum membrane] | several | - | CPT1 | -
ethanolaminephosphotransferase (1-16:0, 2-16:1), ER membrane (No1) | diglyceride (1-16:0, 2-16:1) [endoplasmic reticulum membrane] + CDP-ethanolamine [endoplasmic reticulum membrane] + 0.0046975 prot_P22140 [cytoplasm] -> H+ [endoplasmic reticulum membrane] + CMP [endoplasmic reticulum membrane] + phosphatidylethanolamine (1-16:0, 2-16:1) [endoplasmic reticulum membrane] | several | - | EPT1 | -
PE methyltransferase (1-16:0, 2-16:1), ER membrane (arm) | phosphatidylethanolamine (1-16:0, 2-16:1) + S-adenosyl-L-methionine -> pmet_r_2488 | endoplasmic reticulum membrane | - | CHO2 or OPI3 | -
PE methyltransferase (1-16:0, 2-16:1), ER membrane (No1) | pmet_r_2488 [endoplasmic reticulum membrane] + 9.7012e-06 prot_P05374 [cytoplasm] -> H+ [endoplasmic reticulum membrane] + S-adenosyl-L-homocysteine [endoplasmic reticulum membrane] + phosphatidyl-N-methylethanolamine (1-16:0, 2-16:1) [endoplasmic reticulum membrane] | several | - | CHO2 | -
phosphatidyl-N-methylethanolamine methyltransferase (1-16:0, 2-16:1), ER membrane (No1) | S-adenosyl-L-methionine [endoplasmic reticulum membrane] + phosphatidyl-N-methylethanolamine (1-16:0, 2-16:1) [endoplasmic reticulum membrane] + 9.7012e-06 prot_P05375 [cytoplasm] -> H+ [endoplasmic reticulum membrane] + S-adenosyl-L-homocysteine [endoplasmic reticulum membrane] + phosphatidyl-N,N-dimethylethanolamine (1-16:0, 2-16:1) [endoplasmic reticulum membrane] | several | - | OPI3 | -
phosphatidyl-N,N-dimethylethanolamine methyltransferase (1-16:0, 2-16:1), ER membrane (No1) | S-adenosyl-L-methionine [endoplasmic reticulum membrane] + phosphatidyl-N,N-dimethylethanolamine (1-16:0, 2-16:1) [endoplasmic reticulum membrane] + 9.7012e-06 prot_P05375 [cytoplasm] -> H+ [endoplasmic reticulum membrane] + S-adenosyl-L-homocysteine [endoplasmic reticulum membrane] + phosphatidylcholine (1-16:0, 2-16:1) [endoplasmic reticulum membrane] | several | - | OPI3 | -
PC phospholipase B (1-16:0, 2-16:1), ER membrane (No1) | H2O [endoplasmic reticulum membrane] + phosphatidylcholine (1-16:0, 2-16:1) [endoplasmic reticulum membrane] + 2.6168e-07 prot_Q04958 [cytoplasm] -> H+ [endoplasmic reticulum membrane] + palmitoleate [endoplasmic reticulum membrane] + 1-acylglycerophosphocholine (16:0) [endoplasmic reticulum membrane] | several | - | NTE1 | -
PE methyltransferase (1-16:0, 2-16:1), ER membrane (No2) | pmet_r_2488 [endoplasmic reticulum membrane] + 9.7012e-06 prot_P05375 [cytoplasm] -> H+ [endoplasmic reticulum membrane] + S-adenosyl-L-homocysteine [endoplasmic reticulum membrane] + phosphatidyl-N-methylethanolamine (1-16:0, 2-16:1) [endoplasmic reticulum membrane] | several | - | OPI3 | -
cholinephosphotransferase (1-16:0, 2-16:1), ER membrane (arm) | diglyceride (1-16:0, 2-16:1) + CDP-choline -> pmet_r_2528 | endoplasmic reticulum membrane | - | EPT1 or CPT1 | -
cholinephosphotransferase (1-16:0, 2-16:1), ER membrane (No1) | 0.0046975 prot_P22140 [cytoplasm] + pmet_r_2528 [endoplasmic reticulum membrane] -> H+ [endoplasmic reticulum membrane] + CMP [endoplasmic reticulum membrane] + phosphatidylcholine (1-16:0, 2-16:1) [endoplasmic reticulum membrane] | several | - | EPT1 | -
cholinephosphotransferase (1-16:0, 2-16:1), ER membrane (No2) | pmet_r_2528 [endoplasmic reticulum membrane] + 0.99562 prot_P17898 [cytoplasm] -> H+ [endoplasmic reticulum membrane] + CMP [endoplasmic reticulum membrane] + phosphatidylcholine (1-16:0, 2-16:1) [endoplasmic reticulum membrane] | several | - | CPT1 | -
1-acyl-sn-glycerol-3-phosphate acyltransferase (1-16:0, 2-18:1), ER membrane (arm) | oleoyl-CoA + 1-acyl-sn-glycerol 3-phosphate (16:0) -> pmet_r_2333 | endoplasmic reticulum membrane | - | SLC1 or ALE1 | -
1-acyl-sn-glycerol-3-phosphate acyltransferase (1-16:0, 2-18:1), ER membrane (No1) | pmet_r_2333 [endoplasmic reticulum membrane] + 0.0037037 prot_P33333 [cytoplasm] -> coenzyme A [endoplasmic reticulum membrane] + phosphatidate (1-16:0, 2-18:1) [endoplasmic reticulum membrane] | several | - | SLC1 | -
1-acyl-sn-glycerol-3-phosphate acyltransferase (1-16:0, 2-18:1), ER membrane (No2) | 8.2305e-06 prot_Q08548 [cytoplasm] + pmet_r_2333 [endoplasmic reticulum membrane] -> coenzyme A [endoplasmic reticulum membrane] + phosphatidate (1-16:0, 2-18:1) [endoplasmic reticulum membrane] | several | - | ALE1 | -
glycerol-3-phosphate acyltransferase (16:0), ER membrane (No2) | pmet_r_2308 [endoplasmic reticulum membrane] + 0.0030259 prot_P36148 [cytoplasm] -> coenzyme A [endoplasmic reticulum membrane] + 1-acyl-sn-glycerol 3-phosphate (16:0) [endoplasmic reticulum membrane] | several | - | GPT2 | -
glycerol-3-phosphate acyltransferase (16:1), ER membrane (arm) | palmitoleoyl-CoA(4-) + glycerol 3-phosphate -> pmet_r_2309 | endoplasmic reticulum membrane | - | SCT1 or GPT2 | -
glycerol-3-phosphate acyltransferase (16:1), ER membrane (No1) | 0.0030259 prot_P32784 [cytoplasm] + pmet_r_2309 [endoplasmic reticulum membrane] -> coenzyme A [endoplasmic reticulum membrane] + 1-acyl-sn-glycerol 3-phosphate (16:1) [endoplasmic reticulum membrane] | several | - | SCT1 | -
1-acyl-sn-glycerol-3-phosphate acyltransferase (1-16:1, 2-16:1), ER membrane (No1) | palmitoleoyl-CoA(4-) [endoplasmic reticulum membrane] + 1-acyl-sn-glycerol 3-phosphate (16:1) [endoplasmic reticulum membrane] + 8.2305e-06 prot_Q08548 [cytoplasm] -> coenzyme A [endoplasmic reticulum membrane] + phosphatidate (1-16:1, 2-16:1) [endoplasmic reticulum membrane] | several | - | ALE1 | -
1-acyl-sn-glycerol-3-phosphate acyltransferase (1-16:1, 2-18:1), ER membrane (arm) | oleoyl-CoA + 1-acyl-sn-glycerol 3-phosphate (16:1) -> pmet_r_2335 | endoplasmic reticulum membrane | - | SLC1 or ALE1 | -
1-acyl-sn-glycerol-3-phosphate acyltransferase (1-16:1, 2-18:1), ER membrane (No1) | 0.0037037 prot_P33333 [cytoplasm] + pmet_r_2335 [endoplasmic reticulum membrane] -> coenzyme A [endoplasmic reticulum membrane] + phosphatidate (1-16:1, 2-18:1) [endoplasmic reticulum membrane] | several | - | SLC1 | -
1-acyl-sn-glycerol-3-phosphate acyltransferase (1-16:1, 2-18:1), ER membrane (No2) | 8.2305e-06 prot_Q08548 [cytoplasm] + pmet_r_2335 [endoplasmic reticulum membrane] -> coenzyme A [endoplasmic reticulum membrane] + phosphatidate (1-16:1, 2-18:1) [endoplasmic reticulum membrane] | several | - | ALE1 | -
glycerol-3-phosphate acyltransferase (16:1), ER membrane (No2) | 0.0030259 prot_P36148 [cytoplasm] + pmet_r_2309 [endoplasmic reticulum membrane] -> coenzyme A [endoplasmic reticulum membrane] + 1-acyl-sn-glycerol 3-phosphate (16:1) [endoplasmic reticulum membrane] | several | - | GPT2 | -
glycerol-3-phosphate acyltransferase (18:0), ER membrane (No1) | stearoyl-CoA [endoplasmic reticulum membrane] + glycerol 3-phosphate [endoplasmic reticulum membrane] + 0.0030259 prot_P36148 [cytoplasm] -> coenzyme A [endoplasmic reticulum membrane] + 1-acyl-sn-glycerol 3-phosphate (18:0) [endoplasmic reticulum membrane] | several | - | GPT2 | -
1-acyl-sn-glycerol-3-phosphate acyltransferase (1-18:0, 2-16:1), ER membrane (No1) | palmitoleoyl-CoA(4-) [endoplasmic reticulum membrane] + 1-acyl-sn-glycerol 3-phosphate (18:0) [endoplasmic reticulum membrane] + 8.2305e-06 prot_Q08548 [cytoplasm] -> coenzyme A [endoplasmic reticulum membrane] + phosphatidate (1-18:0, 2-16:1) [endoplasmic reticulum membrane] | several | - | ALE1 | -
1-acyl-sn-glycerol-3-phosphate acyltransferase (1-18:0, 2-18:1), ER membrane (arm) | oleoyl-CoA + 1-acyl-sn-glycerol 3-phosphate (18:0) -> pmet_r_2337 | endoplasmic reticulum membrane | - | SLC1 or ALE1 | -
1-acyl-sn-glycerol-3-phosphate acyltransferase (1-18:0, 2-18:1), ER membrane (No1) | 0.0037037 prot_P33333 [cytoplasm] + pmet_r_2337 [endoplasmic reticulum membrane] -> coenzyme A [endoplasmic reticulum membrane] + phosphatidate (1-18:0, 2-18:1) [endoplasmic reticulum membrane] | several | - | SLC1 | -
1-acyl-sn-glycerol-3-phosphate acyltransferase (1-18:0, 2-18:1), ER membrane (No2) | 8.2305e-06 prot_Q08548 [cytoplasm] + pmet_r_2337 [endoplasmic reticulum membrane] -> coenzyme A [endoplasmic reticulum membrane] + phosphatidate (1-18:0, 2-18:1) [endoplasmic reticulum membrane] | several | - | ALE1 | -
glycerol-3-phosphate acyltransferase (18:1), ER membrane (No1) | oleoyl-CoA [endoplasmic reticulum membrane] + glycerol 3-phosphate [endoplasmic reticulum membrane] + 0.0030259 prot_P36148 [cytoplasm] -> coenzyme A [endoplasmic reticulum membrane] + 1-acyl-sn-glycerol 3-phosphate (18:1) [endoplasmic reticulum membrane] | several | - | GPT2 | -
1-acyl-sn-glycerol-3-phosphate acyltransferase (1-18:1, 2-16:1), ER membrane (No1) | palmitoleoyl-CoA(4-) [endoplasmic reticulum membrane] + 1-acyl-sn-glycerol 3-phosphate (18:1) [endoplasmic reticulum membrane] + 8.2305e-06 prot_Q08548 [cytoplasm] -> coenzyme A [endoplasmic reticulum membrane] + phosphatidate (1-18:1, 2-16:1) [endoplasmic reticulum membrane] | several | - | ALE1 | -
1-acyl-sn-glycerol-3-phosphate acyltransferase (1-18:1, 2-18:1), ER membrane (arm) | oleoyl-CoA + 1-acyl-sn-glycerol 3-phosphate (18:1) -> pmet_r_2339 | endoplasmic reticulum membrane | - | SLC1 or ALE1 | -
1-acyl-sn-glycerol-3-phosphate acyltransferase (1-18:1, 2-18:1), ER membrane (No1) | 0.0037037 prot_P33333 [cytoplasm] + pmet_r_2339 [endoplasmic reticulum membrane] -> coenzyme A [endoplasmic reticulum membrane] + phosphatidate (1-18:1, 2-18:1) [endoplasmic reticulum membrane] | several | - | SLC1 | -
1-acyl-sn-glycerol-3-phosphate acyltransferase (1-18:1, 2-18:1), ER membrane (No2) | 8.2305e-06 prot_Q08548 [cytoplasm] + pmet_r_2339 [endoplasmic reticulum membrane] -> coenzyme A [endoplasmic reticulum membrane] + phosphatidate (1-18:1, 2-18:1) [endoplasmic reticulum membrane] | several | - | ALE1 | -
dihydroxyacetone phosphate acyltransferase (16:0), ER membrane (arm) | palmitoyl-CoA + dihydroxyacetone phosphate -> pmet_r_2312 | endoplasmic reticulum membrane | - | SCT1 or GPT2 | -
dihydroxyacetone phosphate acyltransferase (16:0), ER membrane (No1) | 0.0030259 prot_P32784 [cytoplasm] + pmet_r_2312 [endoplasmic reticulum membrane] -> coenzyme A [endoplasmic reticulum membrane] + acylglycerone phosphate (16:0) [endoplasmic reticulum membrane] | several | - | SCT1 | -
acyl dhap reductase (16:0), ER membrane (No1) | H+ [endoplasmic reticulum membrane] + NADPH [endoplasmic reticulum membrane] + acylglycerone phosphate (16:0) [endoplasmic reticulum membrane] + 0.12851 prot_P40471 [cytoplasm] -> NADP(+) [endoplasmic reticulum membrane] + 1-acyl-sn-glycerol 3-phosphate (16:0) [endoplasmic reticulum membrane] | several | - | AYR1 | -
dihydroxyacetone phosphate acyltransferase (16:0), ER membrane (No2) | 0.0030259 prot_P36148 [cytoplasm] + pmet_r_2312 [endoplasmic reticulum membrane] -> coenzyme A [endoplasmic reticulum membrane] + acylglycerone phosphate (16:0) [endoplasmic reticulum membrane] | several | - | GPT2 | -
dihydroxyacetone phosphate acyltransferase (16:1), ER membrane (arm) | palmitoleoyl-CoA(4-) + dihydroxyacetone phosphate -> pmet_r_2313 | endoplasmic reticulum membrane | - | SCT1 or GPT2 | -
dihydroxyacetone phosphate acyltransferase (16:1), ER membrane (No1) | 0.0030259 prot_P32784 [cytoplasm] + pmet_r_2313 [endoplasmic reticulum membrane] -> coenzyme A [endoplasmic reticulum membrane] + acylglycerone phosphate (16:1) [endoplasmic reticulum membrane] | several | - | SCT1 | -
acyl dhap reductase (16:1), ER membrane (No1) | H+ [endoplasmic reticulum membrane] + NADPH [endoplasmic reticulum membrane] + acylglycerone phosphate (16:1) [endoplasmic reticulum membrane] + 0.12851 prot_P40471 [cytoplasm] -> NADP(+) [endoplasmic reticulum membrane] + 1-acyl-sn-glycerol 3-phosphate (16:1) [endoplasmic reticulum membrane] | several | - | AYR1 | -
dihydroxyacetone phosphate acyltransferase (16:1), ER membrane (No2) | 0.0030259 prot_P36148 [cytoplasm] + pmet_r_2313 [endoplasmic reticulum membrane] -> coenzyme A [endoplasmic reticulum membrane] + acylglycerone phosphate (16:1) [endoplasmic reticulum membrane] | several | - | GPT2 | -
dihydroxyacetone phosphate acyltransferase (18:0), ER membrane (No1) | stearoyl-CoA [endoplasmic reticulum membrane] + dihydroxyacetone phosphate [endoplasmic reticulum membrane] + 0.0030259 prot_P36148 [cytoplasm] -> coenzyme A [endoplasmic reticulum membrane] + acylglycerone phosphate (18:0) [endoplasmic reticulum membrane] | several | - | GPT2 | -
acyl dhap reductase (18:0), ER membrane (No1) | H+ [endoplasmic reticulum membrane] + NADPH [endoplasmic reticulum membrane] + acylglycerone phosphate (18:0) [endoplasmic reticulum membrane] + 0.12851 prot_P40471 [cytoplasm] -> NADP(+) [endoplasmic reticulum membrane] + 1-acyl-sn-glycerol 3-phosphate (18:0) [endoplasmic reticulum membrane] | several | - | AYR1 | -
dihydroxyacetone phosphate acyltransferase (18:1), ER membrane (No1) | oleoyl-CoA [endoplasmic reticulum membrane] + dihydroxyacetone phosphate [endoplasmic reticulum membrane] + 0.0030259 prot_P36148 [cytoplasm] -> coenzyme A [endoplasmic reticulum membrane] + acylglycerone phosphate (18:1) [endoplasmic reticulum membrane] | several | - | GPT2 | -
acyl dhap reductase (18:1), ER membrane (No1) | H+ [endoplasmic reticulum membrane] + NADPH [endoplasmic reticulum membrane] + acylglycerone phosphate (18:1) [endoplasmic reticulum membrane] + 0.12851 prot_P40471 [cytoplasm] -> NADP(+) [endoplasmic reticulum membrane] + 1-acyl-sn-glycerol 3-phosphate (18:1) [endoplasmic reticulum membrane] | several | - | AYR1 | -
glycerol-3-phosphate acyltransferase (16:0), lipid particle (No1) | glycerol 3-phosphate [lipid particle] + palmitoyl-CoA [lipid particle] + 0.0030259 prot_P36148 [cytoplasm] -> coenzyme A [lipid particle] + 1-acyl-sn-glycerol 3-phosphate (16:0) [lipid particle] | several | - | GPT2 | -
1-acyl-sn-glycerol-3-phosphate acyltransferase (1-16:0, 2-18:1), lipid particle (arm) | oleoyl-CoA + 1-acyl-sn-glycerol 3-phosphate (16:0) -> pmet_r_2340 | lipid particle | - | SLC1 or TGL4 or TGL5 | -
1-acyl-sn-glycerol-3-phosphate acyltransferase (1-16:0, 2-18:1), lipid particle (No1) | 0.0037037 prot_P33333 [cytoplasm] + pmet_r_2340 [lipid particle] -> coenzyme A [lipid particle] + phosphatidate (1-16:0, 2-18:1) [lipid particle] | several | - | SLC1 | -
1-acyl-sn-glycerol-3-phosphate acyltransferase (1-16:0, 2-18:1), lipid particle (No2) | pmet_r_2340 [lipid particle] + 2.2584e-05 prot_P36165 [cytoplasm] -> coenzyme A [lipid particle] + phosphatidate (1-16:0, 2-18:1) [lipid particle] | several | - | TGL4 | -
1-acyl-sn-glycerol-3-phosphate acyltransferase (1-16:0, 2-18:1), lipid particle (No3) | pmet_r_2340 [lipid particle] + 2.2584e-05 prot_Q12043 [cytoplasm] -> coenzyme A [lipid particle] + phosphatidate (1-16:0, 2-18:1) [lipid particle] | several | - | TGL5 | -
glycerol-3-phosphate acyltransferase (16:1), lipid particle (No1) | glycerol 3-phosphate [lipid particle] + palmitoleoyl-CoA(4-) [lipid particle] + 0.0030259 prot_P36148 [cytoplasm] -> coenzyme A [lipid particle] + 1-acyl-sn-glycerol 3-phosphate (16:1) [lipid particle] | several | - | GPT2 | -
1-acyl-sn-glycerol-3-phosphate acyltransferase (1-16:1, 2-18:1), lipid particle (arm) | oleoyl-CoA + 1-acyl-sn-glycerol 3-phosphate (16:1) -> pmet_r_2341 | lipid particle | - | SLC1 or TGL4 or TGL5 | -
1-acyl-sn-glycerol-3-phosphate acyltransferase (1-16:1, 2-18:1), lipid particle (No1) | 0.0037037 prot_P33333 [cytoplasm] + pmet_r_2341 [lipid particle] -> coenzyme A [lipid particle] + phosphatidate (1-16:1, 2-18:1) [lipid particle] | several | - | SLC1 | -
1-acyl-sn-glycerol-3-phosphate acyltransferase (1-16:1, 2-18:1), lipid particle (No2) | 2.2584e-05 prot_P36165 [cytoplasm] + pmet_r_2341 [lipid particle] -> coenzyme A [lipid particle] + phosphatidate (1-16:1, 2-18:1) [lipid particle] | several | - | TGL4 | -
1-acyl-sn-glycerol-3-phosphate acyltransferase (1-16:1, 2-18:1), lipid particle (No3) | 2.2584e-05 prot_Q12043 [cytoplasm] + pmet_r_2341 [lipid particle] -> coenzyme A [lipid particle] + phosphatidate (1-16:1, 2-18:1) [lipid particle] | several | - | TGL5 | -
glycerol-3-phosphate acyltransferase (18:0), lipid particle (No1) | glycerol 3-phosphate [lipid particle] + stearoyl-CoA [lipid particle] + 0.0030259 prot_P36148 [cytoplasm] -> coenzyme A [lipid particle] + 1-acyl-sn-glycerol 3-phosphate (18:0) [lipid particle] | several | - | GPT2 | -
1-acyl-sn-glycerol-3-phosphate acyltransferase (1-18:0, 2-18:1), lipid particle (arm) | oleoyl-CoA + 1-acyl-sn-glycerol 3-phosphate (18:0) -> pmet_r_2342 | lipid particle | - | SLC1 or TGL4 or TGL5 | -
1-acyl-sn-glycerol-3-phosphate acyltransferase (1-18:0, 2-18:1), lipid particle (No1) | 0.0037037 prot_P33333 [cytoplasm] + pmet_r_2342 [lipid particle] -> coenzyme A [lipid particle] + phosphatidate (1-18:0, 2-18:1) [lipid particle] | several | - | SLC1 | -
1-acyl-sn-glycerol-3-phosphate acyltransferase (1-18:0, 2-18:1), lipid particle (No2) | 2.2584e-05 prot_P36165 [cytoplasm] + pmet_r_2342 [lipid particle] -> coenzyme A [lipid particle] + phosphatidate (1-18:0, 2-18:1) [lipid particle] | several | - | TGL4 | -
1-acyl-sn-glycerol-3-phosphate acyltransferase (1-18:0, 2-18:1), lipid particle (No3) | 2.2584e-05 prot_Q12043 [cytoplasm] + pmet_r_2342 [lipid particle] -> coenzyme A [lipid particle] + phosphatidate (1-18:0, 2-18:1) [lipid particle] | several | - | TGL5 | -
glycerol-3-phosphate acyltransferase (18:1), lipid particle (No1) | glycerol 3-phosphate [lipid particle] + oleoyl-CoA [lipid particle] + 0.0030259 prot_P36148 [cytoplasm] -> coenzyme A [lipid particle] + 1-acyl-sn-glycerol 3-phosphate (18:1) [lipid particle] | several | - | GPT2 | -
1-acyl-sn-glycerol-3-phosphate acyltransferase (1-18:1, 2-18:1), lipid particle (arm) | oleoyl-CoA + 1-acyl-sn-glycerol 3-phosphate (18:1) -> pmet_r_2343 | lipid particle | - | SLC1 or TGL4 or TGL5 | -
1-acyl-sn-glycerol-3-phosphate acyltransferase (1-18:1, 2-18:1), lipid particle (No1) | 0.0037037 prot_P33333 [cytoplasm] + pmet_r_2343 [lipid particle] -> coenzyme A [lipid particle] + phosphatidate (1-18:1, 2-18:1) [lipid particle] | several | - | SLC1 | -
1-acyl-sn-glycerol-3-phosphate acyltransferase (1-18:1, 2-18:1), lipid particle (No2) | 2.2584e-05 prot_P36165 [cytoplasm] + pmet_r_2343 [lipid particle] -> coenzyme A [lipid particle] + phosphatidate (1-18:1, 2-18:1) [lipid particle] | several | - | TGL4 | -
1-acyl-sn-glycerol-3-phosphate acyltransferase (1-18:1, 2-18:1), lipid particle (No3) | 2.2584e-05 prot_Q12043 [cytoplasm] + pmet_r_2343 [lipid particle] -> coenzyme A [lipid particle] + phosphatidate (1-18:1, 2-18:1) [lipid particle] | several | - | TGL5 | -
dihydroxyacetone phosphate acyltransferase (16:0), lipid particle (No1) | dihydroxyacetone phosphate [lipid particle] + palmitoyl-CoA [lipid particle] + 0.0030259 prot_P36148 [cytoplasm] -> coenzyme A [lipid particle] + acylglycerone phosphate (16:0) [lipid particle] | several | - | GPT2 | -
acyl dhap reductase (16:0), lipid particle (No1) | H+ [lipid particle] + acylglycerone phosphate (16:0) [lipid particle] + NADPH [lipid particle] + 0.12851 prot_P40471 [cytoplasm] -> 1-acyl-sn-glycerol 3-phosphate (16:0) [lipid particle] + NADP(+) [lipid particle] | several | - | AYR1 | -
dihydroxyacetone phosphate acyltransferase (16:1), lipid particle (No1) | dihydroxyacetone phosphate [lipid particle] + palmitoleoyl-CoA(4-) [lipid particle] + 0.0030259 prot_P36148 [cytoplasm] -> coenzyme A [lipid particle] + acylglycerone phosphate (16:1) [lipid particle] | several | - | GPT2 | -
acyl dhap reductase (16:1), lipid particle (No1) | H+ [lipid particle] + acylglycerone phosphate (16:1) [lipid particle] + NADPH [lipid particle] + 0.12851 prot_P40471 [cytoplasm] -> 1-acyl-sn-glycerol 3-phosphate (16:1) [lipid particle] + NADP(+) [lipid particle] | several | - | AYR1 | -
dihydroxyacetone phosphate acyltransferase (18:0), lipid particle (No1) | dihydroxyacetone phosphate [lipid particle] + stearoyl-CoA [lipid particle] + 0.0030259 prot_P36148 [cytoplasm] -> coenzyme A [lipid particle] + acylglycerone phosphate (18:0) [lipid particle] | several | - | GPT2 | -
acyl dhap reductase (18:0), lipid particle (No1) | H+ [lipid particle] + acylglycerone phosphate (18:0) [lipid particle] + NADPH [lipid particle] + 0.12851 prot_P40471 [cytoplasm] -> 1-acyl-sn-glycerol 3-phosphate (18:0) [lipid particle] + NADP(+) [lipid particle] | several | - | AYR1 | -
dihydroxyacetone phosphate acyltransferase (18:1), lipid particle (No1) | dihydroxyacetone phosphate [lipid particle] + oleoyl-CoA [lipid particle] + 0.0030259 prot_P36148 [cytoplasm] -> coenzyme A [lipid particle] + acylglycerone phosphate (18:1) [lipid particle] | several | - | GPT2 | -
acyl dhap reductase (18:1), lipid particle (No1) | H+ [lipid particle] + acylglycerone phosphate (18:1) [lipid particle] + NADPH [lipid particle] + 0.12851 prot_P40471 [cytoplasm] -> 1-acyl-sn-glycerol 3-phosphate (18:1) [lipid particle] + NADP(+) [lipid particle] | several | - | AYR1 | -
PS decarboxylase (1-16:0, 2-16:1), mitochondrial membrane (No1) | H+ [mitochondrial membrane] + phosphatidyl-L-serine (1-16:0, 2-16:1) [mitochondrial membrane] + 0.0052083 prot_P39006 [cytoplasm] -> carbon dioxide [mitochondrial membrane] + phosphatidylethanolamine (1-16:0, 2-16:1) [mitochondrial membrane] | several | - | PSD1 | -
PS decarboxylase (1-16:1, 2-16:1), mitochondrial membrane (No1) | H+ [mitochondrial membrane] + phosphatidyl-L-serine (1-16:1, 2-16:1) [mitochondrial membrane] + 0.0052083 prot_P39006 [cytoplasm] -> carbon dioxide [mitochondrial membrane] + phosphatidylethanolamine (1-16:1, 2-16:1) [mitochondrial membrane] | several | - | PSD1 | -
PS decarboxylase (1-18:0, 2-16:1), mitochondrial membrane (No1) | H+ [mitochondrial membrane] + phosphatidyl-L-serine (1-18:0, 2-16:1) [mitochondrial membrane] + 0.0052083 prot_P39006 [cytoplasm] -> carbon dioxide [mitochondrial membrane] + phosphatidylethanolamine (1-18:0, 2-16:1) [mitochondrial membrane] | several | - | PSD1 | -
PS decarboxylase (1-18:1, 2-16:1), mitochondrial membrane (No1) | H+ [mitochondrial membrane] + phosphatidyl-L-serine (1-18:1, 2-16:1) [mitochondrial membrane] + 0.0052083 prot_P39006 [cytoplasm] -> carbon dioxide [mitochondrial membrane] + phosphatidylethanolamine (1-18:1, 2-16:1) [mitochondrial membrane] | several | - | PSD1 | -
PS decarboxylase (1-16:0, 2-18:1), mitochondrial membrane (No1) | H+ [mitochondrial membrane] + phosphatidyl-L-serine (1-16:0, 2-18:1) [mitochondrial membrane] + 0.0052083 prot_P39006 [cytoplasm] -> carbon dioxide [mitochondrial membrane] + phosphatidylethanolamine (1-16:0, 2-18:1) [mitochondrial membrane] | several | - | PSD1 | -
PS decarboxylase (1-16:1, 2-18:1), mitochondrial membrane (No1) | H+ [mitochondrial membrane] + phosphatidyl-L-serine (1-16:1, 2-18:1) [mitochondrial membrane] + 0.0052083 prot_P39006 [cytoplasm] -> carbon dioxide [mitochondrial membrane] + phosphatidylethanolamine (1-16:1, 2-18:1) [mitochondrial membrane] | several | - | PSD1 | -
PS decarboxylase (1-18:0, 2-18:1), mitochondrial membrane (No1) | H+ [mitochondrial membrane] + phosphatidyl-L-serine (1-18:0, 2-18:1) [mitochondrial membrane] + 0.0052083 prot_P39006 [cytoplasm] -> carbon dioxide [mitochondrial membrane] + phosphatidylethanolamine (1-18:0, 2-18:1) [mitochondrial membrane] | several | - | PSD1 | -
PS decarboxylase (1-18:1, 2-18:1), mitochondrial membrane (No1) | H+ [mitochondrial membrane] + phosphatidyl-L-serine (1-18:1, 2-18:1) [mitochondrial membrane] + 0.0052083 prot_P39006 [cytoplasm] -> carbon dioxide [mitochondrial membrane] + phosphatidylethanolamine (1-18:1, 2-18:1) [mitochondrial membrane] | several | - | PSD1 | -
PS decarboxylase (1-16:0, 2-16:1), Golgi membrane (No1) | phosphatidyl-L-serine (1-16:0, 2-16:1) [Golgi membrane] + H+ [Golgi membrane] + 0.0052083 prot_P53037 [cytoplasm] -> carbon dioxide [Golgi membrane] + phosphatidylethanolamine (1-16:0, 2-16:1) [Golgi membrane] | several | - | PSD2 | -
PS decarboxylase (1-16:1, 2-16:1), Golgi membrane (No1) | H+ [Golgi membrane] + phosphatidyl-L-serine (1-16:1, 2-16:1) [Golgi membrane] + 0.0052083 prot_P53037 [cytoplasm] -> carbon dioxide [Golgi membrane] + phosphatidylethanolamine (1-16:1, 2-16:1) [Golgi membrane] | several | - | PSD2 | -
PS decarboxylase (1-18:0, 2-16:1), Golgi membrane (No1) | H+ [Golgi membrane] + phosphatidyl-L-serine (1-18:0, 2-16:1) [Golgi membrane] + 0.0052083 prot_P53037 [cytoplasm] -> carbon dioxide [Golgi membrane] + phosphatidylethanolamine (1-18:0, 2-16:1) [Golgi membrane] | several | - | PSD2 | -
PS decarboxylase (1-18:1, 2-16:1), Golgi membrane (No1) | H+ [Golgi membrane] + phosphatidyl-L-serine (1-18:1, 2-16:1) [Golgi membrane] + 0.0052083 prot_P53037 [cytoplasm] -> carbon dioxide [Golgi membrane] + phosphatidylethanolamine (1-18:1, 2-16:1) [Golgi membrane] | several | - | PSD2 | -
PS decarboxylase (1-16:0, 2-18:1), Golgi membrane (No1) | H+ [Golgi membrane] + phosphatidyl-L-serine (1-16:0, 2-18:1) [Golgi membrane] + 0.0052083 prot_P53037 [cytoplasm] -> carbon dioxide [Golgi membrane] + phosphatidylethanolamine (1-16:0, 2-18:1) [Golgi membrane] | several | - | PSD2 | -
PS decarboxylase (1-16:1, 2-18:1), Golgi membrane (No1) | H+ [Golgi membrane] + phosphatidyl-L-serine (1-16:1, 2-18:1) [Golgi membrane] + 0.0052083 prot_P53037 [cytoplasm] -> carbon dioxide [Golgi membrane] + phosphatidylethanolamine (1-16:1, 2-18:1) [Golgi membrane] | several | - | PSD2 | -
PS decarboxylase (1-18:0, 2-18:1), Golgi membrane (No1) | H+ [Golgi membrane] + phosphatidyl-L-serine (1-18:0, 2-18:1) [Golgi membrane] + 0.0052083 prot_P53037 [cytoplasm] -> carbon dioxide [Golgi membrane] + phosphatidylethanolamine (1-18:0, 2-18:1) [Golgi membrane] | several | - | PSD2 | -